Pathway: Pentose and glucuronate interconversions - Helicobacter pylori SNT49
KEGG pathway hen00040
Organism: Helicobacter pylori SNT49 (Prokaryotes > Bacteria > Campylobacterota > Helicobacter)
Projected from a reference pathway through KEGG orthologs, so not all of it need apply to this organism.
Class: Metabolism > Carbohydrate metabolism

Reactions:
- D-Glucose 1-phosphate => UDP-glucose. UTP + D-Glucose 1-phosphate <=> Diphosphate + UDP-glucose (R00289, EC 2.7.7.9). Catalysed by UTP--glucose-1-phosphate uridylyltransferase: HPSNT_03330.
- D-Ribulose 5-phosphate <=> D-Xylulose 5-phosphate (R01529, EC 5.1.3.1). Catalysed by ribulose-phosphate 3-epimerase: HPSNT_07695.
- D-Ribulose 1-phosphate <=> Glycerone phosphate + Glycolaldehyde (R12696, EC 4.1.2.17). Catalysed by L-fuculose-phosphate aldolase: HPSNT_00735.
